One subsystem of 1406431.0 (lanl/friendlyNets), a genome-scale metabolic model of Massilia sp. WF1: 18 reactions and 14 genes.
The model file names no subsystems; reactions are grouped by the subsystem or pathway that their identifiers have in BiGG, VMH, KEGG or MetaCyc, so a group may be only a fragment of its pathway.

- (S)-3-Hydroxyhexadecanoyl-CoA + NAD ⇌ 3-Oxopalmitoyl-CoA + NADH + H+ in the cytosol. (S)-3-Hydroxyhexadecanoyl-CoA:NAD+ oxidoreductase (EC 1.1.1.211, 1.1.1.35), encoded by WP_047826877.1.
- Acetyl-CoA + Myristoyl-CoA ⇌ CoA + 3-Oxopalmitoyl-CoA in the cytosol. myristoyl-CoA:acetylCoA C-myristoyltransferase (EC 2.3.1.155, 2.3.1.16), encoded by WP_047821368.1 or WP_047826876.1.
- Hexanoyl-CoA + Acetyl-CoA ⇌ 3-Oxooctanoyl-CoA + CoA in the cytosol. Hexanoyl-CoA:acetyl-CoA C-acyltransferase (EC 2.3.1.16), encoded by WP_047821368.1 or WP_047826876.1.
- NAD + (S)-Hydroxyoctanoyl-CoA ⇌ NADH + H+ + 3-Oxooctanoyl-CoA in the cytosol. (S)-Hydroxyoctanoyl-CoA:NAD+ oxidoreductase (EC 1.1.1.211, 1.1.1.35), encoded by WP_047826877.1.
- (S)-Hydroxydecanoyl-CoA ⇌ (2E)-Decenoyl-CoA + H2O in the cytosol. (S)-Hydroxydecanoyl-CoA hydro-lyase (EC 4.2.1.17, 4.2.1.74), encoded by WP_047825631.1 or WP_047825093.1 or WP_047825725.1 or WP_047822814.1 or WP_047826606.1 or WP_047826875.1.
- (S)-3-Hydroxydodecanoyl-CoA ⇌ H2O + (2E)-Dodecenoyl-CoA in the cytosol. (S)-3-Hydroxydodecanoyl-CoA hydro-lyase (EC 4.2.1.17, 4.2.1.74), encoded by WP_047825631.1 or WP_047825093.1 or WP_047825725.1 or WP_047822814.1 or WP_047826606.1 or WP_047826875.1.
- (S)-3-Hydroxytetradecanoyl-CoA + NAD ⇌ 3-Oxotetradecanoyl-CoA + NADH + H+ in the cytosol. (S)-3-Hydroxytetradecanoyl-CoA:NAD+ oxidoreductase (EC 1.1.1.211, 1.1.1.35), encoded by WP_047826877.1.
- Acetyl-CoA + Lauroyl-CoA ⇌ CoA + 3-Oxotetradecanoyl-CoA in the cytosol. Lauroyl-CoA:acetyl-CoA C-acyltransferase (EC 2.3.1.16), encoded by WP_047821368.1 or WP_047821368.1.
- (S)-3-Hydroxyhexadecanoyl-CoA ⇌ (2E)-Hexadecenoyl-CoA + H2O in the cytosol. (S)-3-Hydroxyhexadecanoyl-CoA hydro-lyase (EC 4.2.1.17, 4.2.1.74), encoded by WP_047825631.1 or WP_047825093.1 or WP_047825725.1 or WP_047822814.1 or WP_047826606.1 or WP_047826875.1.
- NAD + (S)-Hydroxydecanoyl-CoA ⇌ 3-Oxodecanoyl-CoA + NADH + H+ in the cytosol. (S)-Hydroxydecanoyl-CoA:NAD+ oxidoreductase (EC 1.1.1.211, 1.1.1.35), encoded by WP_047826877.1.
- Acetyl-CoA + Octanoyl-CoA ⇌ CoA + 3-Oxodecanoyl-CoA in the cytosol. Octanoyl-CoA:acetyl-CoA C-acyltransferase (EC 2.3.1.16), encoded by WP_047826876.1 or WP_047821368.1 or WP_047821368.1.
- (S)-Hydroxyoctanoyl-CoA ⇌ H2O + (2E)-Octenoyl-CoA in the cytosol. (S)-Hydroxyoctanoyl-CoA hydro-lyase (EC 4.2.1.17, 4.2.1.74), encoded by WP_047825631.1 or WP_047825093.1 or WP_047825725.1 or WP_047822814.1 or WP_047826606.1 or WP_047826875.1.
- Acetyl-CoA + Decanoyl-CoA ⇌ 3-Oxododecanoyl-CoA + CoA in the cytosol. Decanoyl-CoA:acetyl-CoA C-acyltransferase (EC 2.3.1.16), encoded by WP_047826876.1 or WP_047821368.1 or WP_047821368.1.
- NAD + (S)-3-Hydroxydodecanoyl-CoA ⇌ NADH + H+ + 3-Oxododecanoyl-CoA in the cytosol. (S)-3-Hydroxydodecanoyl-CoA:NAD+ oxidoreductase (EC 1.1.1.211, 1.1.1.35), encoded by WP_047826877.1.
- (S)-Hydroxyhexanoyl-CoA + NAD ⇌ 3-Oxohexanoyl-CoA + NADH + H+ in the cytosol. (S)-Hydroxyhexanoyl-CoA:NAD+ oxidoreductase (EC 1.1.1.211, 1.1.1.35), encoded by WP_047825631.1 or WP_047826907.1 or WP_047825093.1 or WP_047826877.1.
- Acetyl-CoA + Butyryl-CoA ⇌ CoA + 3-Oxohexanoyl-CoA in the cytosol. butanoyl-CoA:acetyl-CoA C-butanoyltransferase (EC 2.3.1.16, 2.3.1.9), encoded by WP_047826876.1 or WP_047821368.1 or WP_047825632.1 or WP_047821556.1 or WP_047822465.1 or WP_052234292.1.
- (S)-3-Hydroxytetradecanoyl-CoA ⇌ H2O + (2E)-Tetradecenoyl-CoA in the cytosol. (S)-3-Hydroxytetradecanoyl-CoA hydro-lyase (EC 4.2.1.17, 4.2.1.74), encoded by WP_047825631.1 or WP_047825093.1 or WP_047825725.1 or WP_047822814.1 or WP_047826606.1 or WP_047826875.1.
- (S)-Hydroxyhexanoyl-CoA ⇌ H2O + (2E)-Hexenoyl-CoA in the cytosol. (S)-Hydroxyhexanoyl-CoA hydro-lyase (EC 4.2.1.-, 4.2.1.17, 4.2.1.74), encoded by WP_047825631.1 or WP_047825093.1 or WP_047825725.1 or WP_047822814.1 or WP_047826606.1 or WP_047826875.1.

Subsystem: Fatty acid elongation